Valine, leucine and isoleucine degradation in Helicobacter pylori BM012S
Subsystem of 1407463.3 (emmamglass/PATHGENN), a genome-scale metabolic model of Helicobacter pylori BM012S. It holds 8 reactions and 3 genes.
The model file names no subsystems; reactions are grouped by the subsystem or pathway that their identifiers have in BiGG, VMH, KEGG or MetaCyc, so a group may be only a fragment of its pathway.
Identifiers like heb:U063_0945 are KEGG genes, often of other species, which seem to stand in for this genome's matching genes.

reaction | equation | compartment | EC | gene rule | PMID
3-Hydroxy-2-methylpropanoate:NAD+ oxidoreductase | (2R)-3-hydroxy-2-methylpropanoate + NAD <-> (2S)-2-methyl-3-oxopropanoate + NADH + H+ | cytosol | 1.1.1.31, 1.1.1.35 | heb:U063_0945 | -
Valine Transaminase | L-Valine + 2-Oxoglutarate <-> 3-Methyl-2-oxobutanoate + L-Glutamate | cytosol | 2.6.1.42, 2.6.1.6 | heb:U063_1490 | -
Isoleucine Transaminase | L-Isoleucine + 2-Oxoglutarate <-> 3MOP + L-Glutamate | cytosol | 2.6.1.42 | heb:U063_1490 | -
BRANCHED-CHAINAMINOTRANSFERLEU-RXN | L-Leucine + 2-Oxoglutarate <-> 4MOP + L-Glutamate | cytosol | 2.6.1.42, 2.6.1.6, 2.6.1.67 | heb:U063_1490 | -
3-methyl-2-oxobutanoate dehydrogenase, 4-Methyl-2-oxopentanoate transforming | TPP + H+ + 4MOP <-> 3-Methyl-1-hydroxybutyl-TPP + CO2 | cytosol | 1.2.4.4 | vbs:EGM51_15505 | -
3-methyl-2-oxobutanoate dehydrogenase, 3-Methyl-2-oxopentanoate transforming | TPP + H+ + 3MOP <-> 2-Methyl-1-hydroxybutyl-TPP + CO2 | cytosol | 1.2.4.4 | vbs:EGM51_15505 | -
3-methyl-2-oxobutanoate dehydrogenase | TPP + H+ + 3-Methyl-2-oxobutanoate <-> CO2 + 2-Methyl-1-hydroxypropyl-TPP | cytosol | 1.2.4.4 | vbs:EGM51_15505 | -
3-methyl-2-oxobutanoate dehydrogenase, 2-Methyl-1-hydroxypropyl-ThPP transforming | 2-Methyl-1-hydroxypropyl-TPP + Lipoamide <-> TPP + S-(2-Methylpropionyl)-dihydrolipoamide | cytosol | 1.2.4.4 | vbs:EGM51_15505 | -

Genes: heb:U063_0945, heb:U063_1490, vbs:EGM51_15505